Pathway: Nucleotide metabolism - Kocuria flava
KEGG pathway kfv01232
Organism: Kocuria flava (Prokaryotes > Bacteria > Actinomycetota > Kocuria)
Projected from a reference pathway through KEGG orthologs, so not all of it need apply to this organism.
Class: Pathway map

Deoxyribonucleotide biosynthesis, ADP/GDP/CDP/UDP => dATP/dGTP/dCTP/dUTP (module M00053, complete in this genome):
1) ADP => dADP. dADP + Thioredoxin disulfide + H2O <=> Thioredoxin + ADP (R02017, EC 1.17.4.1). Catalysed by ribonucleoside-diphosphate reductase alpha chain: AS188_11600; ribonucleoside-diphosphate reductase beta chain: AS188_11595.
2) dADP <=> dATP. ATP + dADP <=> ADP + dATP (R01137, EC 2.7.4.6). Catalysed by nucleoside-diphosphate kinase: AS188_11925.
3) New starting compound: GDP => dGDP. dGDP + Thioredoxin disulfide + H2O <=> GDP + Thioredoxin (R02019, EC 1.17.4.1). Catalysed by ribonucleoside-diphosphate reductase alpha chain: AS188_11600; ribonucleoside-diphosphate reductase beta chain: AS188_11595.
4) dGDP <=> dGTP. ATP + dGDP <=> ADP + dGTP (R01857, EC 2.7.4.6). Catalysed by nucleoside-diphosphate kinase: AS188_11925.
5) New starting compound: CDP => dCDP. dCDP + Thioredoxin disulfide + H2O <=> Thioredoxin + CDP (R02024, EC 1.17.4.1). Catalysed by ribonucleoside-diphosphate reductase alpha chain: AS188_11600; ribonucleoside-diphosphate reductase beta chain: AS188_11595.
6) dCDP <=> dCTP. ATP + dCDP <=> ADP + dCTP (R02326, EC 2.7.4.6). Catalysed by nucleoside-diphosphate kinase: AS188_11925.
7) New starting compound: UDP <=> dUDP. dUDP + Thioredoxin disulfide + H2O <=> Thioredoxin + UDP (R02018, EC 1.17.4.1). Catalysed by ribonucleoside-diphosphate reductase alpha chain: AS188_11600; ribonucleoside-diphosphate reductase beta chain: AS188_11595.
8) dUDP <=> dUTP. ATP + dUDP <=> ADP + dUTP (R02331, EC 2.7.4.6). Catalysed by nucleoside-diphosphate kinase: AS188_11925.

Pyrimidine deoxyribonucleotide biosynthesis, UDP => dTTP (module M00938, complete in this genome):
1) UDP <=> dUDP. Reaction R02018 (AS188_11600, AS188_11595), as in step 7 of module M00053.
2) dUDP <=> dUTP. Reaction R02331 (AS188_11925), as in step 8 of module M00053.
3) dUTP => dUMP. dUTP + H2O <=> dUMP + Diphosphate (R02100, EC 3.6.1.23). Catalysed by dUTP diphosphatase: AS188_09215.
4) dUMP => dTMP. dUMP + 5,10-Methylenetetrahydrofolate <=> Dihydrofolate + dTMP (R02101, EC 2.1.1.45). Catalysed by thymidylate synthase: AS188_14240.
5) dTMP => dTDP. ATP + dTMP <=> ADP + dTDP (R02094, EC 2.7.4.9). Catalysed by dTMP kinase: AS188_06310.
6) dTDP <=> dTTP. ATP + dTDP <=> ADP + dTTP (R02093, EC 2.7.4.6). Catalysed by nucleoside-diphosphate kinase: AS188_11925.

Guanine ribonucleotide biosynthesis, IMP => GDP,GTP (module M00050, complete in this genome):
1) IMP => Xanthosine 5'-phosphate. IMP + NAD+ + H2O <=> Xanthosine 5'-phosphate + NADH + H+ (R01130, EC 1.1.1.205). Catalysed by IMP dehydrogenase: AS188_13715, AS188_13720.
2) Xanthosine 5'-phosphate => GMP. ATP + Xanthosine 5'-phosphate + Ammonia <=> AMP + Diphosphate + GMP (R01230, EC 6.3.5.2). Catalysed by GMP synthase (glutamine-hydrolysing): AS188_05760, guaA (AS188_13700). Alternatively: ATP + Xanthosine 5'-phosphate + L-Glutamine + H2O <=> AMP + Diphosphate + GMP + L-Glutamate (R01231, EC 6.3.5.2). Catalysed by GMP synthase (glutamine-hydrolysing): AS188_05760, guaA.
3) GMP <=> GDP. ATP + GMP <=> ADP + GDP (R00332, EC 2.7.4.8). Catalysed by guanylate kinase: AS188_11130.
4) GDP <=> GTP. ATP + GDP <=> ADP + GTP (R00330, EC 2.7.4.6). Catalysed by nucleoside-diphosphate kinase: AS188_11925.

Pyrimidine ribonucleotide biosynthesis, UMP => UDP/UTP,CDP/CTP (module M00052, complete in this genome):
1) UMP <=> UDP. ATP + UMP <=> ADP + UDP (R00158, EC 2.7.4.22). Catalysed by uridylate kinase: pyrH (AS188_08265).
2) UDP <=> UTP. ATP + UDP <=> ADP + UTP (R00156, EC 2.7.4.6). Catalysed by nucleoside-diphosphate kinase: AS188_11925.
3) UTP => CTP. ATP + UTP + Ammonia <=> ADP + Orthophosphate + CTP (R00571, EC 6.3.4.2). Catalysed by CTP synthase: AS188_08740. Alternatively: ATP + UTP + L-Glutamine + H2O <=> ADP + Orthophosphate + CTP + L-Glutamate (R00573, EC 6.3.4.2). Catalysed by CTP synthase: AS188_08740.
4) CTP <=> CDP. ATP + CDP <=> ADP + CTP (R00570, EC 2.7.4.6). Catalysed by nucleoside-diphosphate kinase: AS188_11925.

Adenine ribonucleotide biosynthesis, IMP => ADP,ATP (module M00049, complete in this genome):
1) IMP => N6-(1,2-Dicarboxyethyl)-AMP. GTP + IMP + L-Aspartate <=> GDP + Orthophosphate + N6-(1,2-Dicarboxyethyl)-AMP (R01135, EC 6.3.4.4). Catalysed by adenylosuccinate synthase: AS188_01245.
2) N6-(1,2-Dicarboxyethyl)-AMP => AMP. N6-(1,2-Dicarboxyethyl)-AMP <=> Fumarate + AMP (R01083, EC 4.3.2.2). Catalysed by adenylosuccinate lyase: AS188_00110.
3) AMP <=> ADP. ATP + AMP <=> 2 ADP (R00127, EC 2.7.4.3). Catalysed by adenylate kinase: AS188_13940.
4) ADP <=> ATP. ATP + NDP <=> ADP + Nucleoside triphosphate (R00331, EC 2.7.4.6). Catalysed by nucleoside-diphosphate kinase: AS188_11925.

Guanine ribonucleotide degradation, GMP => Urate (module M00959, partly present):
1) GMP => Guanosine. Reaction R01227. No gene is listed for this step.
2) Guanosine <=> Guanine. Guanosine + Orthophosphate <=> Guanine + alpha-D-Ribose 1-phosphate (R02147, EC 2.4.2.1). Catalysed by purine-nucleoside phosphorylase: AS188_07955; purine-nucleoside/S-methyl-5'-thioadenosine phosphorylase / adenosine deaminase: AS188_09010.
3) Guanine => Xanthine. Guanine + H2O <=> Xanthine + Ammonia (R01676, EC 3.5.4.3). Catalysed by guanine deaminase: AS188_00515.
4) Xanthine => Urate. Xanthine + NAD+ + H2O <=> Urate + NADH + H+ (R02103, EC 1.17.1.4). Catalysed by xanthine dehydrogenase small subunit: AS188_00535; xanthine dehydrogenase large subunit: AS188_00530.

Further reactions:
- Adenosine => Inosine. Adenosine + H2O <=> Inosine + Ammonia (R01560, EC 3.5.4.4). Catalysed by adenosine deaminase: AS188_07000; purine-nucleoside/S-methyl-5'-thioadenosine phosphorylase / adenosine deaminase: AS188_09010.
- Inosine <=> Hypoxanthine. Inosine + Orthophosphate <=> Hypoxanthine + alpha-D-Ribose 1-phosphate (R01863, EC 2.4.2.1). Catalysed by purine-nucleoside phosphorylase: AS188_07955; purine-nucleoside/S-methyl-5'-thioadenosine phosphorylase / adenosine deaminase: AS188_09010.
- Hypoxanthine => Xanthine. Hypoxanthine + NAD+ + H2O <=> Xanthine + NADH + H+ (R01768, EC 1.17.1.4). Catalysed by xanthine dehydrogenase small subunit: AS188_00535; xanthine dehydrogenase large subunit: AS188_00530.
- Adenine <=> AMP. AMP + Diphosphate <=> Adenine + 5-Phospho-alpha-D-ribose 1-diphosphate (R00190, EC 2.4.2.7). Catalysed by adenine phosphoribosyltransferase: AS188_08670.
- Adenine => Hypoxanthine. Adenine + H2O <=> Hypoxanthine + Ammonia (R01244, EC 3.5.4.2). Catalysed by adenine deaminase: AS188_08845.
- Hypoxanthine => IMP. IMP + Diphosphate <=> Hypoxanthine + 5-Phospho-alpha-D-ribose 1-diphosphate (R01132, EC 2.4.2.8). Catalysed by hypoxanthine phosphoribosyltransferase: AS188_06020.
- GMP => IMP. IMP + Ammonia + NADP+ <=> GMP + NADPH + H+ (R01134, EC 1.7.1.7). Catalysed by GMP reductase: AS188_12885.
- dGTP => Deoxyguanosine. dGTP + H2O <=> Deoxyguanosine + Triphosphate (R01856, EC 3.1.5.1). Catalysed by dGTPase: AS188_08180.
- Deoxyguanosine <=> Guanine. Deoxyguanosine + Orthophosphate <=> Guanine + 2-Deoxy-D-ribose 1-phosphate (R01969, EC 2.4.2.1). Catalysed by purine-nucleoside phosphorylase: AS188_07955.
- Guanine => GMP. GMP + Diphosphate <=> Guanine + 5-Phospho-alpha-D-ribose 1-diphosphate (R01229, EC 2.4.2.8). Catalysed by hypoxanthine phosphoribosyltransferase: AS188_06020.
- dGMP <=> dGDP. ATP + dGMP <=> ADP + dGDP (R02090, EC 2.7.4.8). Catalysed by guanylate kinase: AS188_11130.
- Uracil => UMP. UMP + Diphosphate <=> Uracil + 5-Phospho-alpha-D-ribose 1-diphosphate (R00966, EC 2.4.2.9). Catalysed by uracil phosphoribosyltransferase: AS188_00390; pyrimidine operon attenuation protein / uracil phosphoribosyltransferase: AS188_11170.
- CMP <=> CDP. ATP + CMP <=> ADP + CDP (R00512, EC 2.7.4.25). Catalysed by CMP/dCMP kinase: AS188_08825.
- Cytidine => Uridine. Cytidine + H2O <=> Uridine + Ammonia (R01878, EC 3.5.4.5). Catalysed by cytidine deaminase: AS188_06985.
- dUMP => dUDP. ATP + dUMP <=> ADP + dUDP (R02098, EC 2.7.4.9). Catalysed by dTMP kinase: AS188_06310.
- Deoxyuridine => dUMP. ATP + Deoxyuridine <=> ADP + dUMP (R02099, EC 2.7.1.21). Catalysed by thymidine kinase: AS188_10660.
- dCMP <=> dCDP. ATP + dCMP <=> ADP + dCDP (R01665, EC 2.7.4.25). Catalysed by CMP/dCMP kinase: AS188_08825.
- Deoxycytidine => Deoxyuridine. Deoxycytidine + H2O <=> Deoxyuridine + Ammonia (R02485, EC 3.5.4.5). Catalysed by cytidine deaminase: AS188_06985.
- dCTP => dUTP. dCTP + H2O <=> dUTP + Ammonia (R02325, EC 3.5.4.13). Catalysed by dCTP deaminase: AS188_15520.
- Thymidine => dTMP. ATP + Thymidine <=> ADP + dTMP (R01567, EC 2.7.1.21). Catalysed by thymidine kinase: AS188_10660.
- Thymidine <=> Thymine. Thymidine + Orthophosphate <=> Thymine + 2-Deoxy-D-ribose 1-phosphate (R01570, EC 2.4.2.4). Catalysed by thymidine phosphorylase: AS188_06990.
- dTTP => dTMP. dTTP + H2O <=> dTMP + Diphosphate (R11323, EC 3.6.1.-). Catalysed by nucleoside triphosphate pyrophosphatase: AS188_07985.
- Adenosine <=> Adenine. Adenosine + Orthophosphate <=> Adenine + alpha-D-Ribose 1-phosphate (R01561, EC 2.4.2.1). Catalysed by purine-nucleoside phosphorylase: AS188_07955; purine-nucleoside/S-methyl-5'-thioadenosine phosphorylase / adenosine deaminase: AS188_09010.
- Xanthine => Xanthosine 5'-phosphate. Xanthosine 5'-phosphate + Diphosphate <=> Xanthine + 5-Phospho-alpha-D-ribose 1-diphosphate (R02142, EC 2.4.2.8). Catalysed by hypoxanthine phosphoribosyltransferase: AS188_06020.
- Xanthosine <=> Xanthine. Xanthosine + Orthophosphate <=> Xanthine + alpha-D-Ribose 1-phosphate (R02297, EC 2.4.2.1). Catalysed by purine-nucleoside phosphorylase: AS188_07955.
- UTP => UMP. UTP + H2O <=> UMP + Diphosphate (R00662, EC 3.6.1.-). Catalysed by nucleoside triphosphate pyrophosphatase: AS188_07985.
- CTP => CMP. CTP + H2O <=> CMP + Diphosphate (R00515, EC 3.6.1.-). Catalysed by nucleoside triphosphate pyrophosphatase: AS188_07985.
- XTP => Xanthosine 5'-phosphate. XTP + H2O <=> Xanthosine 5'-phosphate + Diphosphate (R02720, EC 3.6.1.66). Catalysed by XTP/dITP diphosphohydrolase: AS188_12615.
- dIDP <=> dITP. ATP + dIDP <=> ADP + dITP (R03530, EC 2.7.4.6). Catalysed by nucleoside-diphosphate kinase: AS188_11925.
- dITP => 2'-Deoxyinosine 5'-phosphate. dITP + H2O <=> 2'-Deoxyinosine 5'-phosphate + Diphosphate (R03531, EC 3.6.1.66). Catalysed by XTP/dITP diphosphohydrolase: AS188_12615.
- Deoxyinosine <=> Hypoxanthine. Deoxyinosine + Orthophosphate <=> Hypoxanthine + 2-Deoxy-D-ribose 1-phosphate (R02748, EC 2.4.2.1). Catalysed by purine-nucleoside phosphorylase: AS188_07955.
- IDP <=> ITP. ATP + IDP <=> ADP + ITP (R00722, EC 2.7.4.6). Catalysed by nucleoside-diphosphate kinase: AS188_11925.
- dAMP <=> dADP. ATP + dAMP <=> ADP + dADP (R01547, EC 2.7.4.3). Catalysed by adenylate kinase: AS188_13940.
- Deoxyadenosine => Deoxyinosine. Deoxyadenosine + H2O <=> Deoxyinosine + Ammonia (R02556, EC 3.5.4.4). Catalysed by adenosine deaminase: AS188_07000.
- Deoxyadenosine <=> Adenine. Deoxyadenosine + Orthophosphate <=> Adenine + 2-Deoxy-D-ribose 1-phosphate (R02557, EC 2.4.2.1). Catalysed by purine-nucleoside phosphorylase: AS188_07955.

Modules complete in this genome:
- Adenine ribonucleotide biosynthesis, IMP => ADP,ATP (M00049)
- Guanine ribonucleotide biosynthesis, IMP => GDP,GTP (M00050)
- Pyrimidine ribonucleotide biosynthesis, UMP => UDP/UTP,CDP/CTP (M00052)
- Deoxyribonucleotide biosynthesis, ADP/GDP/CDP/UDP => dATP/dGTP/dCTP/dUTP (M00053)
- Pyrimidine deoxyribonucleotide biosynthesis, UDP => dTTP (M00938)
